AGORA2 Bifidobacterium breve UCC2003 NCIMB8807: Valine, leucine, and isoleucine metabolism
Organism: Bifidobacterium breve UCC2003 NCIMB8807
23 reactions and 15 genes.

1. dihydroxy-acid dehydratase (2,3-dihydroxy-3-methylbutanoate) (DHAD1), EC 4.2.1.9
   (R)-2,3-Dihydroxy-3-methylbutanoate => 3-methyl-2-oxobutanoate + H2O  (cytosol)
   Genes: 326426.4.1496.peg

2. 3-methyl-2-oxobutanoate synthase (3MOBS), EC 2.3.3.13, 4.1.3.12
   3-Carboxy-3-hydroxy-4-methylpentanoate + CoA + H+ <=> 3-methyl-2-oxobutanoate + Acetyl-CoA + H2O  (cytosol)
   Genes: 326426.4.188.peg

3. Valine Transaminase (VALTA), EC 2.6.1.42, 2.6.1.6
   2-Oxoglutarate + L-valine <=> 3-methyl-2-oxobutanoate + L-glutamate  (cytosol)
   Genes: 326426.4.999_18.peg

4. Valine-pyruvate aminotransferase, reversible (VPAMTr), EC 2.6.1.66
   Pyruvate + L-valine <=> 3-methyl-2-oxobutanoate + L-alanine  (cytosol)
   Genes: 326426.4.1561.peg

5. Isoleucine Transaminase (ILETA), EC 2.6.1.42
   2-Oxoglutarate + L-isoleucine <=> 3-methyl-2-oxopentanoate + L-glutamate  (cytosol)
   Genes: 326426.4.999_18.peg

6. 2-oxoisovalerate dehydrogenase (acylating; 3-methyl-2-oxopentanoate) (OIVD3), EC 1.2.1.25
   3-methyl-2-oxopentanoate + CoA + NAD+ => 2-methylbutanoyl-CoA(4-) + CO2 + NADH  (cytosol)

7. Leucine Transaminase (LEUTA), EC 2.6.1.42, 2.6.1.6, 2.6.1.67
   2-Oxoglutarate + L-leucine <=> 4-methyl-2-oxopentanoate + L-glutamate  (cytosol)
   Genes: 326426.4.999_18.peg

8. 2-oxoisovalerate dehydrogenase (acylating; 4-methyl-2-oxopentaoate) (OIVD1r), EC 1.2.1.25
   4-methyl-2-oxopentanoate + CoA + NAD+ <=> CO2 + Isovaleryl-CoA + NADH  (cytosol)

9. (2R,3S)-3-methylmalate:NAD+ oxidoreductase (IPMD2)
   D-erythro-3-Methylmalate + NAD+ => 2-Oxobutanoate + CO2 + NADH  (cytosol)
   Genes: 326426.4.528.peg

10. (S)-2-Aceto-2-hydroxybutanoate pyruvate-lyase (carboxylating) (ACHBPL), EC 2.2.1.6
   2-Oxobutanoate + Hydroxy ethyl Thiamin diphosphate <=> (S)-2-Aceto-2-hydroxybutanoate + Thiamine diphosphate  (cytosol)
   Genes: 326426.4.431_7.peg or 326426.4.432_6.peg

11. (S)-2-Aceto-2-hydroxybutanoate isomerase (2AHBUTI), EC 1.1.1.86, 5.4.99.3
   (S)-2-Aceto-2-hydroxybutanoate <=> (R)-3-Hydroxy-3-methyl-2-oxopentanoate  (cytosol)
   Genes: 326426.7.peg.115 or 326426.7.peg.121

12. (R)-2,3-Dihydroxy-3-methylpentanoate:NADP+ oxidoreductase (23DHMPO), EC 1.1.1.86
   (R)-2,3-Dihydroxy-3-methylpentanoate + NADP+ <=> (R)-3-Hydroxy-3-methyl-2-oxopentanoate + H+ + NADPH  (cytosol)
   Genes: 326426.7.peg.115 or 326426.7.peg.121

13. ketol-acid reductoisomerase (2-Acetolactate) (KARA2), EC 1.1.1.86
   (S)-2-Aceto-2-hydroxybutanoate + H+ + NADPH <=> (R)-2,3-Dihydroxy-3-methylpentanoate + NADP+  (cytosol)
   Genes: 326426.4.116.peg or 326426.4.122.peg

14. Dihydroxy-acid dehydratase (2,3-dihydroxy-3-methylpentanoate) (DHAD2), EC 4.2.1.9
   (R)-2,3-Dihydroxy-3-methylpentanoate => 3-methyl-2-oxopentanoate + H2O  (cytosol)
   Genes: 326426.4.1496.peg

15. pyruvatethiamin diphosphate acetaldehydetransferase (ACLS_a), EC 2.2.1.6
   H+ + Pyruvate + Thiamine diphosphate => CO2 + Hydroxy ethyl Thiamin diphosphate  (cytosol)
   Genes: 326426.7.peg.443 and 326426.7.peg.444

16. 2-Acetolactate pyruvate-lyase (carboxylating) (ACLS_b), EC 2.2.1.6
   (S)-2-Acetolactate + Thiamine diphosphate <=> Hydroxy ethyl Thiamin diphosphate + Pyruvate  (cytosol)
   Genes: 326426.4.431_7.peg or 326426.4.432_6.peg

17. 3-isopropylmalate dehydrogenase (EC 1.1.1.85) (IPMDr)
   3-Carboxy-2-hydroxy-4-methylpentanoate + NAD+ <=> 3-Carboxy-4-methyl-2-oxopentanoate + H+ + NADH  (cytosol)
   Genes: 326426.4.528.peg

18. 2-Oxo-4-methyl-3-carboxypentanoate decarboxylation (OMCDC), EC 1.1.1.85
   3-Carboxy-4-methyl-2-oxopentanoate + H+ => 4-methyl-2-oxopentanoate + CO2  (cytosol)

19. 3-isopropylmalate dehydratase (IPPMIa), EC 4.2.1.33
   3-Carboxy-2-hydroxy-4-methylpentanoate <=> 2-Isopropylmaleate + H2O  (cytosol)
   Genes: 326426.4.1896_16.peg or 326426.4.1897_15.peg

20. 2-isopropylmalate hydratase (IPPMIb), EC 4.2.1.33
   2-Isopropylmaleate + H2O <=> 3-Carboxy-3-hydroxy-4-methylpentanoate  (cytosol)
   Genes: 326426.4.1896_16.peg or 326426.4.1897_15.peg

21. ketol-acid reductoisomerase (2,3-dihydroxy-3-methylbutanoate) (KARA1), EC 1.1.1.86
   (R)-2,3-Dihydroxy-3-methylbutanoate + NADP+ <=> (S)-2-Acetolactate + H+ + NADPH  (cytosol)
   Genes: 326426.4.116.peg or 326426.4.122.peg

22. (S)-2-Acetolactate isomerase (ALACI), EC 5.4.99.3, 1.1.1.86
   (S)-2-Acetolactate <=> 2-Oxo-3-hydroxyisovalerate  (cytosol)
   Genes: 326426.4.116.peg or 326426.4.122.peg

23. ketol-acid reductoisomerase (2,3-dihydroxy-3-methylbutanoate) (KARA3), EC 1.1.1.86
   (R)-2,3-Dihydroxy-3-methylbutanoate + NADP+ <=> 2-Oxo-3-hydroxyisovalerate + H+ + NADPH  (cytosol)
   Genes: 326426.4.116.peg or 326426.4.122.peg

Genes: 326426.7.peg.115, 326426.7.peg.121, 326426.4.188.peg, 326426.4.431_7.peg, 326426.4.432_6.peg, 326426.7.peg.443, 326426.7.peg.444, 326426.4.116.peg, 326426.4.122.peg, 326426.4.1496.peg, 326426.4.999_18.peg, 326426.4.528.peg, 326426.4.1896_16.peg, 326426.4.1897_15.peg, 326426.4.1561.peg